Nitrogen metabolism - Sphingobium sp. RAC03
KEGG pathway sphr00910
Organism: Sphingobium sp. RAC03 (Prokaryotes > Bacteria > Alphaproteobacteria > Sphingobium)
Projected from a reference pathway through KEGG orthologs, so not all of it need apply to this organism.
Class: Metabolism > Energy metabolism

[Assimilatory nitrate reduction, nitrate => ammonia (module M00531, complete in this genome)]
Step 1: Nitrate <=> Nitrite. Nitrite + Acceptor + H2O <=> Nitrate + Reduced acceptor (R00798, EC 1.7.99.-). Catalysed by assimilatory nitrate reductase catalytic subunit: BSY17_1025, BSY17_2123.
Step 2: Nitrite => Ammonia. Ammonia + 3 NAD+ + 2 H2O <=> Nitrite + 3 NADH + 3 H+ (R00787, EC 1.7.1.4). Catalysed by nitrite reductase [NAD(P)H] small subunit: nirD (BSY17_1026); nitrite reductase [NAD(P)H] large subunit: nirB (BSY17_1027). Alternatively: Ammonia + 3 NADP+ + 2 H2O <=> Nitrite + 3 NADPH + 3 H+ (R00789, EC 1.7.1.4). Catalysed by nitrite reductase [NAD(P)H] small subunit: nirD; nitrite reductase [NAD(P)H] large subunit: nirB.

[Further reactions]
* Ammonia => L-Glutamine. ATP + L-Glutamate + Ammonia <=> ADP + Orthophosphate + L-Glutamine (R00253, EC 6.3.1.2). Catalysed by glutamine synthetase: glnA (BSY17_622).
* L-Glutamate <=> Ammonia. L-Glutamate + NAD+ + H2O <=> 2-Oxoglutarate + Ammonia + NADH + H+ (R00243, EC 1.4.1.2). Catalysed by glutamate dehydrogenase: BSY17_635.
* L-Glutamate <=> Ammonia. L-Glutamate + NADP+ + H2O <=> 2-Oxoglutarate + Ammonia + NADPH + H+ (R00248, EC 1.4.1.13). Catalysed by glutamate synthase (NADPH) large chain: gltB (BSY17_1324); glutamate synthase (NADPH) small chain: gltD (BSY17_1323).
* L-Glutamine => L-Glutamate. 2 L-Glutamate + NADP+ <=> L-Glutamine + 2-Oxoglutarate + NADPH + H+ (R00114, EC 1.4.1.13). Catalysed by glutamate synthase (NADPH) large chain: gltB; glutamate synthase (NADPH) small chain: gltD.
* CO2 => HCO3-. HCO3- + H+ <=> CO2 + H2O (R10092, EC 4.2.1.1). Catalysed by carbonic anhydrase: BSY17_2231, BSY17_3015.
* 2-Nitropropane => Nitrite. Ethylnitronate + Oxygen + Reduced FMN <=> Acetaldehyde + Nitrite + FMN + H2O (R00025, EC 1.13.12.16). Catalysed by nitronate monooxygenase: BSY17_2858.

[Other genes on the map]
* BSY17_1029: major Facilitator Superfamily protein [K02575]

[Modules complete in this genome]
* Assimilatory nitrate reduction, nitrate => ammonia (M00531)
